Histidine metabolism in Bacillus subtilis
Subsystem of Bacillus subtilis 46.1-3 (Dengtongchu/Genome-metabolic-model), a genome-scale metabolic model of Bacillus subtilis. It holds 7 reactions and 7 genes.
The model file names no subsystems; reactions are grouped by the subsystem or pathway that their identifiers have in BiGG, VMH, KEGG or MetaCyc, so a group may be only a fragment of its pathway.

1. Histidinol-phosphate transaminase, EC 2.6.1.9
   L-Glutamate + 3-(Imidazol-4-yl)-2-oxopropyl phosphate => 2-Oxoglutarate + L-Histidinol phosphate  (cytosol)

2. Histidinol-phosphatase, EC 3.1.3.15
   H2O + L-Histidinol phosphate => L-Histidinol + Phosphate  (cytosol)
   Genes: NODE_3_length_177341_cov_106_216489_191

3. Histidinol dehydrogenase, EC 1.1.1.23
   H2O + L-Histidinol + 2 NAD+ => 3 H+ + L-Histidine + 2 NADH  (cytosol)
   Genes: NODE_1_length_223798_cov_105_673043_232

4. 1-(5-phosphoribosyl)-5-[(5-phosphoribosylamino)methylideneamino)imidazole-4-carboxamide isomerase, EC 5.3.1.16
   1-(5-Phosphoribosyl)-5-[(5-phosphoribosylamino)methylideneamino]imidazole-4-carboxamide <=> 5-[(5-phospho-1-deoxyribulos-1-ylamino)methylideneamino]-1-(5-phosphoribosyl)imidazole-4-carboxamide  (cytosol)
   Genes: NODE_1_length_223798_cov_105_673043_235

5. Phosphoribosylpyrophosphate synthetase, EC 2.7.6.1
   ATP + Alpha-D-Ribose 5-phosphate <=> AMP + H+ + 5-Phospho-alpha-D-ribose 1-diphosphate  (cytosol)
   Genes: NODE_36_length_39173_cov_105_221298_9

6. ATP phosphoribosyltransferase, EC 2.4.2.17
   ATP + 5-Phospho-alpha-D-ribose 1-diphosphate => Diphosphate + 1-(5-Phosphoribosyl)-ATP  (cytosol)
   Genes: NODE_1_length_223798_cov_105_673043_231

7. Phosphoribosyl-ATP pyrophosphatase, EC 3.6.1.31
   H2O + 1-(5-Phosphoribosyl)-ATP => H+ + Diphosphate + 1-(5-Phosphoribosyl)-AMP  (cytosol)
   Genes: NODE_1_length_223798_cov_105_673043_237 or NODE_36_length_39173_cov_105_221298_16

Genes: NODE_1_length_223798_cov_105_673043_231, NODE_1_length_223798_cov_105_673043_232, NODE_3_length_177341_cov_106_216489_191, NODE_1_length_223798_cov_105_673043_237, NODE_36_length_39173_cov_105_221298_16, NODE_1_length_223798_cov_105_673043_235, NODE_36_length_39173_cov_105_221298_9